seed:NAD and NADP cofactor biosynthesis global in Pseudomonas putida KT2440
Subsystem of Pseudomonas putida KT2440 (brsynth/rptools), a genome-scale metabolic model of Pseudomonas putida KT2440. It holds 6 reactions and 6 genes.

reaction | equation | compartment | EC | gene rule | PMID
RB5F2606B | H2O + ATP + deamido-NAD(+) + L-glutamine -> H(+) + diphosphate + AMP + NAD(+) + L-glutamate | cytoplasm | 6.3.5.1 | NADE_PSEPK | -
R3FB7A5C0 | ATP + NAD(+) -> H(+) + NADP(+) + ADP | cytoplasm | 2.7.1.23 | NADK_PSEPK | -
RE5F51FCF | O2 + L-aspartate -> H2O2 + iminosuccinate | cytoplasm | 1.4.3.16 | Q88MZ2_PSEPK | -
RB47E9088 | iminosuccinate + dihydroxyacetone phosphate -> H(+) + 2 H2O + quinolinate + phosphate | cytoplasm | 2.5.1.72 | Q88NH8_PSEPK | -
R5C5A25C0 | 2 H(+) + quinolinate + 5-phospho-alpha-D-ribose 1-diphosphate -> diphosphate + CO2 + nicotinate beta-D-ribonucleotide | cytoplasm | 2.4.2.19 | Q88PR1_PSEPK | -
RF1991C64 | diphosphate + deamido-NAD(+) <-> H(+) + nicotinate beta-D-ribonucleotide + ATP | cytoplasm | 2.7.7.1, 2.7.7.18 | NADD_PSEPK | -